# Methane metabolism - Burkholderia cenocepacia DDS 22E-1
KEGG pathway bcen00680
Organism: Burkholderia cenocepacia DDS 22E-1 (Prokaryotes > Bacteria > Betaproteobacteria > Burkholderia)
Derived from the reference map by orthology, which does not show that the pathway is active here.
Class: Metabolism > Energy metabolism

Methane is metabolized principally by methanotrophs and methanogens in the global carbon cycle. Methanotrophs consume methane as the only source of carbon, while methanogens produce methane as a metabolic byproduct. Methylotrophs, which are microorganisms that can obtain energy for growth by oxidizing one-carbon compounds, such as methanol and methane, are situated between methanotrophs and methanogens. Methanogens can obtain energy for growth by converting a limited number of substrates to methane under anaerobic conditions. Three types of methanogenic pathways are known: CO2 to methane, methanol to methane, and acetate to methane. Methanogens use 2-mercaptoethanesulfonate (CoM; coenzyme M) as the terminal methyl carrier in methanogenesis and have four enzymes for CoM biosynthesis. Coenzyme B-Coenzyme M heterodisulfide reductase (Hdr), requiring for the final reaction steps of methanogenic pathway, is divided into two types: cytoplasmic HdrABC in most methanogens and membrane-bound HdrED in Methanosarcina species. In methanotrophs and methyltrophs methane is oxidized to form formaldehyde, which is at the diverging point for further oxidation to CO2 for energy source and assimilation for biosynthesis. There are three pathways that convert formaldehyde to C2 or C3 compounds: serine pathway, ribulose monophosphate pathway, and xylulose monophosphate pathway. The first two pathways are found in prokaryotes and the third is found in yeast. As a special case of methylotrophs, various amines can be used as carbon sources in trimethylamine metabolism.

Serine biosynthesis, glycerate-3P => serine (module M00020, complete in this genome)
Step 1: 3-Phospho-D-glycerate => 3-Phosphonooxypyruvate. 3-Phospho-D-glycerate + NAD+ <=> 3-Phosphonooxypyruvate + NADH + H+ (R01513, EC 1.1.1.95). Catalysed by D-3-phosphoglycerate dehydrogenase / 2-oxoglutarate reductase: DM39_3232, DM39_4198, DM39_5865.
Step 2: 3-Phosphonooxypyruvate => O-Phospho-L-serine. O-Phospho-L-serine + 2-Oxoglutarate <=> 3-Phosphonooxypyruvate + L-Glutamate (R04173, EC 2.6.1.52). Catalysed by phosphoserine aminotransferase: serC (DM39_878).
Step 3: O-Phospho-L-serine => L-Serine. O-Phospho-L-serine + H2O <=> L-Serine + Orthophosphate (R00582, EC 3.1.3.3). Catalysed by phosphoserine phosphatase: serB (DM39_1740).

Formaldehyde assimilation, serine pathway (module M00346, partly present)
Step 1: Glycine => L-Serine. 5,10-Methylenetetrahydrofolate + Glycine + H2O <=> Tetrahydrofolate + L-Serine (R00945, EC 2.1.2.1). Catalysed by glycine hydroxymethyltransferase: glyA2 (DM39_5538), DM39_614, DM39_4973, glyA2 (DM39_6810).
Step 2: L-Serine => Hydroxypyruvate. Reaction R00588. No gene is listed for this step.
Step 3: Hydroxypyruvate => D-Glycerate. Reaction R01388. No gene is listed for this step.
Step 4: D-Glycerate => 2-Phospho-D-glycerate. D-Glycerate + ATP <=> 2-Phospho-D-glycerate + ADP (R08572, EC 2.7.1.165). Catalysed by glycerate 2-kinase: DM39_5586.
Step 5: 2-Phospho-D-glycerate <=> Phosphoenolpyruvate. 2-Phospho-D-glycerate <=> Phosphoenolpyruvate + H2O (R00658, EC 4.2.1.11). Catalysed by enolase 1/2/3: eno (DM39_3921), eno (DM39_2180).
Step 6: Phosphoenolpyruvate => Oxaloacetate. Orthophosphate + Oxaloacetate <=> H2O + Phosphoenolpyruvate + CO2 (R00345, EC 4.1.1.31). Catalysed by phosphoenolpyruvate carboxylase: DM39_2511.
Step 7: Oxaloacetate => (S)-Malate. (S)-Malate + NAD+ <=> Oxaloacetate + NADH + H+ (R00342, EC 1.1.1.37). Catalysed by malate dehydrogenase: mdh (DM39_3991).
Step 8: (S)-Malate => L-Malyl-CoA. Reaction R01256. No gene is listed for this step.
Step 9: L-Malyl-CoA => Glyoxylate. Reaction R00473. No gene is listed for this step.
Step 10: Glyoxylate => Glycine. Reaction R00588. No gene is listed for this step.

Formaldehyde assimilation, xylulose monophosphate pathway (module M00344, partly present)
Step 1: Formaldehyde => Glycerone. Reaction R01440. No gene is listed for this step.
Step 2: Glycerone => Glycerone phosphate. ATP + Glycerone <=> ADP + Glycerone phosphate (R01011, EC 2.7.1.29). Catalysed by triose/dihydroxyacetone kinase / FAD-AMP lyase (cyclizing): dak (DM39_6662).
Step 3: Glycerone phosphate <=> D-Fructose 1,6-bisphosphate. D-Fructose 1,6-bisphosphate <=> Glycerone phosphate + D-Glyceraldehyde 3-phosphate (R01068, EC 4.1.2.13). Catalysed by fructose-bisphosphate aldolase, class II: fba (DM39_2710).
Step 4: D-Fructose 1,6-bisphosphate => D-Fructose 6-phosphate. D-Fructose 1,6-bisphosphate + H2O <=> D-Fructose 6-phosphate + Orthophosphate (R00762, EC 3.1.3.11). Catalysed by fructose-1,6-bisphosphatase I: DM39_849.

Further reactions
Acetyl phosphate <=> Acetyl-CoA. Acetyl-CoA + Orthophosphate <=> CoA + Acetyl phosphate (R00230, EC 2.3.1.8). Catalysed by phosphate acetyltransferase: pta (DM39_3839).
Acetate <=> Acetyl-CoA. ATP + Acetate + CoA <=> AMP + Diphosphate + Acetyl-CoA (R00235, EC 6.2.1.1). Catalysed by acetyl-CoA synthetase: acs (DM39_2285), DM39_1196, DM39_6805, DM39_5641, DM39_6440.
(2R)-3-Sulfolactate => 3-Sulfopyruvate. (2R)-3-Sulfolactate + NAD+ <=> 3-Sulfopyruvate + NADH + H+ (R07136, EC 1.1.1.37). Catalysed by malate dehydrogenase: mdh.
L-Serine => 5,10-Methylenetetrahydromethanopterin. L-Serine + 5,6,7,8-Tetrahydromethanopterin <=> 5,10-Methylenetetrahydromethanopterin + Glycine + H2O (R09099, EC 2.1.2.1). Catalysed by glycine hydroxymethyltransferase: glyA2, DM39_614, DM39_4973.
2-Phospho-D-glycerate <=> 3-Phospho-D-glycerate (R01518, EC 5.4.2.11). Catalysed by 2,3-bisphosphoglycerate-dependent phosphoglycerate mutase: gpmA (DM39_2948); 2,3-bisphosphoglycerate-dependent phosphoglycerate mutase: DM39_494.
Formate => CO2. Formate + NAD+ <=> H+ + CO2 + NADH (R00519, EC 1.17.1.9). Catalysed by formate dehydrogenase major subunit: DM39_3938, DM39_3939, DM39_867; formate dehydrogenase iron-sulfur subunit: DM39_868, fdxH (DM39_3937); formate dehydrogenase subunit delta: DM39_866; formate dehydrogenase subunit gamma: DM39_869, DM39_3936.
Pyruvate => Phosphoenolpyruvate. ATP + Pyruvate + H2O <=> AMP + Phosphoenolpyruvate + Orthophosphate (R00199, EC 2.7.9.2). Catalysed by pyruvate, water dikinase: ppsA (DM39_2065).
Methylamine => Formaldehyde. Methylamine + H2O + 2 Amicyanin <=> Formaldehyde + Ammonia + 2 Reduced amicyanin + 2 H+ (R00606, EC 1.4.9.1). Catalysed by quinohemoprotein amine dehydrogenase: peaA (DM39_4450).
Formaldehyde => Formate. Formaldehyde + NAD+ + H2O <=> Formate + NADH + H+ (R00604, EC 1.2.1.46). Catalysed by glutathione-independent formaldehyde dehydrogenase: fdhA (DM39_5530), fdhA (DM39_4140).
S-(Hydroxymethyl)glutathione => S-Formylglutathione. S-(Hydroxymethyl)glutathione + NAD+ <=> S-Formylglutathione + NADH + H+ (R06983, EC 1.1.1.284). Catalysed by S-(hydroxymethyl)glutathione dehydrogenase / alcohol dehydrogenase: DM39_2688, DM39_6473.
S-Formylglutathione => Formate. S-Formylglutathione + H2O <=> Formate + Glutathione (R00527, EC 3.1.2.12). Catalysed by S-formylglutathione hydrolase: fghA (DM39_2687), fghA (DM39_6472).
5,6,7,8-Tetrahydromethanopterin + Formaldehyde => 5,10-Methylenetetrahydromethanopterin. 5,6,7,8-Tetrahydromethanopterin + Formaldehyde <=> 5,10-Methylenetetrahydromethanopterin + H2O (R08058, EC 4.2.1.147). Catalysed by 5,6,7,8-tetrahydromethanopterin hydro-lyase: fae (DM39_4730).

Compounds on the reference map, across all species
CO2; Pyruvate; Acetyl-CoA; Acetate; Oxaloacetate; Glycine; Glyoxylate; Formate; L-Serine; Formaldehyde; Phosphoenolpyruvate; L-Tyrosine; D-Fructose 6-phosphate; Tetrahydrofolate; Glycerone phosphate; D-Glyceraldehyde 3-phosphate; Methanol; 5,10-Methylenetetrahydrofolate; (S)-Malate; Hydroxypyruvate; Glycerone; 3-Phospho-D-glycerate; D-Ribulose 5-phosphate; Methylamine; Acetyl phosphate; D-Xylulose 5-phosphate; CO; D-Glycerate; 2-Oxoadipate; D-Fructose 1,6-bisphosphate; Tyramine; Dimethylamine; Trimethylamine; Sulfoacetaldehyde; 2-Phospho-D-glycerate; Methanofuran; Coenzyme F420; Formylmethanofuran; O-Phospho-L-serine; S-Formylglutathione; N-Methyl-L-glutamate; Reduced coenzyme F420; Trimethylamine N-oxide; 5,6,7,8-Tetrahydromethanopterin; 5-Formyl-5,6,7,8-tetrahydromethanopterin; Methane; 3-Phosphonooxypyruvate; Coenzyme M; 2-(Methylthio)ethanesulfonate; 5,10-Methenyltetrahydromethanopterin; L-Malyl-CoA; 5,10-Methylenetetrahydromethanopterin; 5-Methyl-5,6,7,8-tetrahydromethanopterin; Coenzyme B; 5-Amino-6-(1-D-ribitylamino)uracil; Coenzyme M 7-mercaptoheptanoylthreonine-phosphate heterodisulfide; 3-Sulfopyruvate; D-arabino-Hex-3-ulose 6-phosphate; (2R)-O-Phospho-3-sulfolactate; (2R)-3-Sulfolactate; S-(Hydroxymethyl)glutathione; (R)-(Homo)2-citrate; 2-Oxopimelate; 2-Oxosuberate; 7-Oxoheptanoic acid; 7-Mercaptoheptanoic acid; 7-Mercaptoheptanoylthreonine; (-)-threo-Iso(homo)2-citrate; (R)-(Homo)3-citrate; (-)-threo-Iso(homo)3-citrate; 5-Methyl-H4SPT; Tetrahydrosarcinapterin; Coenzyme F420-3; Coenzyme F420-1; Coenzyme F420-0; 7,8-Didemethyl-8-hydroxy-5-deazariboflavin; (2S)-Lactyl-2-diphospho-5'-guanosine; (2S)-2-Phospholactate; cis-(Homo)2-aconitate; cis-(Homo)3-aconitate; gamma-Glutamyltyramine; (5-Formylfuran-3-yl)methyl phosphate; [5-(Aminomethyl)furan-3-yl]methyl phosphate; [5-(Aminomethyl)furan-3-yl]methyl diphosphate; (4-{4-[2-(gamma-L-Glutamylamino)ethyl]phenoxymethyl}furan-2-yl)methanamine; 5-Amino-5-(4-hydroxybenzyl)-6-(D-ribitylimino)-5,6-dihydrouracil; Dehydro coenzyme F420-0; Enolpyruvoyl-2-diphospho-5'-guanosine

Modules complete in this genome
Serine biosynthesis, glycerate-3P => serine (M00020)

Related pathways
Glycolysis / Gluconeogenesis; Pentose phosphate pathway; Glycine, serine and threonine metabolism; Lysine biosynthesis; Glyoxylate and dicarboxylate metabolism; Other carbon fixation pathways; Riboflavin metabolism; Folate biosynthesis; Nitrogen metabolism; Sulfur metabolism
